Organism: Homo sapiens
Category: Metabolite Pathway / Metabolic

## Summary
A triglyceride (TG, triacylglycerol, TAG, or triacylglyceride) is an ester derived from glycerol and three fatty acids. Triglycerides are the main constituents of body fat in humans and other animals, as well as vegetable fat. They are also present in the blood to enable the bidirectional transference of adipose fat and blood glucose from the liver, and are a major component of human skin oils. (Wikipedia) De novo biosynthesis of triglycerides is also known as the phosphatidic acid pathway, and it is mainly associated with the liver and adipose tissue. All membrane-localized enzymes are coloured dark green in the image. First, dihydroxyacetone phosphate (or glycerone phosphate) from glycolysis is used by the cytosolic enzyme glycerol-3-phosphate dehydrogenase [NAD(+)] to synthesize sn-glycerol 3-phosphate. Second, the mitochondrial outer membrane enzyme glycerol-3-phosphate acyltransferase esterifies an acyl-group to the sn-1 position of sn-glycerol 3-phosphate to form 1-acyl-sn-glycerol 3-phosphate (lysophosphatidic acid or LPA). The next three steps are localized to the endoplasmic reticulum membrane. The enzyme 1-acyl-sn-glycerol-3-phosphate acyltransferase converts LPA into phosphatidic acid (1,2-diacyl-sn-glycerol 3-phosphate) by esterifying an acyl-group to the sn-2 position of the glycerol backbone. Next, magnesium-dependent phosphatidate phosphatase catalyzes the conversion of phosphatidic acid into diacylglycerol. Last, the enzyme diacylglycerol O-acyltransferase synthesizes triacylglycerol from diacylglycerol and a fatty acyl-CoA.

## Steps
1. NADH + Dihydroxyacetone phosphate + Hydrogen Ion => NAD + Glycerol 3-phosphate; catalysed by Glycerol-3-phosphate dehydrogenase [NAD(+)], cytoplasmic (GPD1)
2. Octanoyl-CoA + Glycerol 3-phosphate => Coenzyme A + LPA(8:0/0:0); catalysed by Glycerol-3-phosphate acyltransferase 1, mitochondrial (GPAM)
3. LPA(8:0/0:0) + Nonadecanoyl-CoA => Coenzyme A + PA(8:0/19:0); catalysed by 1-acyl-sn-glycerol-3-phosphate acyltransferase alpha (AGPAT1)
4. Water + PA(8:0/19:0) => DG(8:0/19:0/0:0) + Phosphate; catalysed by Phosphatidate phosphatase LPIN1 (LPIN1)
5. Docosanoyl-CoA + DG(8:0/19:0/0:0) => Coenzyme A + TG(8:0/19:0/22:0); catalysed by Diacylglycerol O-acyltransferase 1 (DGAT1)

## Linked pathways
Glycolysis via Dihydroxyacetone phosphate

## Proteins
Glycerol-3-phosphate acyltransferase 1, mitochondrial (GPAM, Q9HCL2); Glycerol-3-phosphate dehydrogenase [NAD(+)], cytoplasmic (GPD1, P21695); 1-acyl-sn-glycerol-3-phosphate acyltransferase alpha (AGPAT1, Q99943); Diacylglycerol O-acyltransferase 1 (DGAT1, O75907); Phosphatidate phosphatase LPIN1 (LPIN1, Q14693)

## Metabolites
Coenzyme A; DG(8:0/19:0/0:0); Dihydroxyacetone phosphate; Docosanoyl-CoA; Glycerol 3-phosphate; Hydrogen Ion; LPA(8:0/0:0); NAD; NADH; Nonadecanoyl-CoA; Octanoyl-CoA; PA(8:0/19:0); Phosphate; TG(8:0/19:0/22:0); Water

## References
PMID 18238778, PMID 21873652, PMID 16214399, PMID 8944226, PMID 24549054, PMID 7772607, PMID 14702039, PMID 17974005

Pathway: De Novo Triacylglycerol Biosynthesis TG(8:0/19:0/22:0) (SMP0026858, PW027733)